KBase model GCF_001281115.1: Folate biosynthesis
Organism: Arthrobacter sp. 'calajunan'
13 reactions and 9 genes.
The model file names no subsystems; reactions are grouped by the subsystem or pathway that their identifiers have in BiGG, VMH, KEGG or MetaCyc, so a group may be only a fragment of its pathway.

- L-Glutamine + Chorismate ⇌ L-Glutamate + ADC in the cytosol. chorismate:L-glutamine aminotransferase (EC 2.6.1.85), encoded by AFL94_RS00110 or AFL94_RS00110 or AFL94_RS13015. KEGG R01716.
- ATP + L-Glutamate + Dihydropteroate → ADP + Phosphate + H+ + Dihydrofolate in the cytosol. 7,8-dihydropteroate:L-glutamate ligase (ADP-forming) (EC 6.3.2.12, 6.3.2.17), encoded by AFL94_RS09585. KEGG R02237.
- ATP + L-Glutamate + Tetrahydrofolate → ADP + Phosphate + H+ + THF-L-glutamate in the cytosol. Tetrahydrofolate:L-glutamate gamma-ligase (ADP-forming) (EC 6.3.2.17), encoded by AFL94_RS09585. KEGG R00942.
- ADC → Pyruvate + H+ + ABEE in the cytosol. 4-amino-4-deoxychorismate pyruvate-lyase (EC 4.1.3.38), encoded by AFL94_RS13030. KEGG R05553.
- ABEE + 2-Amino-4-hydroxy-6-hydroxymethyl-7-8-dihydropteridinediphosphate → PPi + H+ + Dihydropteroate in the cytosol. 2-amino-4-hydroxy-6-hydroxymethyl-7,8-dihydropteridine-diphosphate:4-aminobenzoate 2-amino-4-hydroxydihydropteridine-6-methenyltransferase (EC 2.5.1.15), encoded by AFL94_RS00395. KEGG R03067.
- ABEE + 6-hydroxymethyl dihydropterin ⇌ H2O + Dihydropteroate in the cytosol. 2-amino-4-hydroxy-6-hydroxymethyl-7,8-dihydropteridine:4-aminobenzoate 2-amino-4-hydroxydihydropteridine-6-methenyltransferase (EC 2.5.1.15), encoded by AFL94_RS00395. KEGG R03066.
- H2O + GTP → Formamidopyrimidine nucleoside triphosphate in the cytosol. GTP 8,9-hydrolase (EC 3.5.4.16), encoded by AFL94_RS06315 and AFL94_RS00390 and AFL94_RS06120. KEGG R00428.
- H2O + Formamidopyrimidine nucleoside triphosphate ⇌ Formate + H+ + 2,5-Diaminopyrimidine nucleoside triphosphate in the cytosol. formamidopyrimidine nucleoside triphosphate amidohydrolase (EC 3.5.4.16), encoded by AFL94_RS06315 and AFL94_RS00390 and AFL94_RS06120. KEGG R05046.
- 2,5-Diaminopyrimidine nucleoside triphosphate ⇌ 2,5-Diamino-6-(5'-triphosphoryl-3',4'-trihydroxy-2'-oxopentyl)- amino-4-oxopyrimidine in the cytosol. 2,5-Diaminopyrimidine nucleoside triphosphate mutase (EC 3.5.4.16), encoded by AFL94_RS06315 and AFL94_RS00390 and AFL94_RS06120. KEGG R05048.
- 2,5-Diamino-6-(5'-triphosphoryl-3',4'-trihydroxy-2'-oxopentyl)- amino-4-oxopyrimidine → H2O + 7,8-Dihydroneopterin 3'-triphosphate in the cytosol. 2-Amino-4-hydroxy-6-(erythro-1,2,3-trihydroxypropyl) dihydropteridine triphosphate hydrolase (EC 3.5.4.16), encoded by AFL94_RS06315 and AFL94_RS00390 and AFL94_RS06120. KEGG R04639.
- 3 H2O + 7,8-Dihydroneopterin 3'-triphosphate → 3 Phosphate + 3 H+ + Dihydroneopterin in the cytosol. 2-Amino-4-hydroxy-6-(erythro-1,2,3-trihydroxypropyl) dihydropteridine triphosphate phosphohydrolase (alkaline optimum) (EC 3.1.3.1), no gene assigned. KEGG R04620.
- Dihydroneopterin → Glycolaldehyde + 6-hydroxymethyl dihydropterin in the cytosol. 2-amino-4-hydroxy-6-(D-erythro-1,2,3-trihydroxypropyl)-7,8-dihydropteridine glycolaldehyde-lyase (EC 4.1.2.25), no gene assigned. KEGG R03504.
- ATP + 6-hydroxymethyl dihydropterin ⇌ AMP + H+ + 2-Amino-4-hydroxy-6-hydroxymethyl-7-8-dihydropteridinediphosphate in the cytosol. ATP:2-amino-4-hydroxy-6-hydroxymethyl-7,8-dihydropteridine 6'-pyrophosphotransferase (EC 2.7.6.3), encoded by AFL94_RS00400. KEGG R03503.